Terpenoid backbone biosynthesis in Saccharomyces cerevisiae S288C
Subsystem of Model Exported from COBRA Toolbox (hongzhonglu/yeast_GEM_multi_omics_analysis), a genome-scale metabolic model of Saccharomyces cerevisiae S288C. It holds 31 reactions and 11 genes.

1. cis-prenyltransferase step 01
   farnesyl diphosphate + isopentenyl diphosphate => diphosphate + geranylgeranyl diphosphate  (cytoplasm)
   Genes: RER2 or SRT1

2. cis-prenyltransferase step 02
   geranylgeranyl diphosphate + isopentenyl diphosphate => diphosphate + pentaprenyl diphosphate  (cytoplasm)
   Genes: RER2 or SRT1

3. cis-prenyltransferase step 03
   isopentenyl diphosphate + pentaprenyl diphosphate => diphosphate + hexaprenyl diphosphate  (cytoplasm)
   Genes: RER2 or SRT1

4. cis-prenyltransferase step 04
   hexaprenyl diphosphate + isopentenyl diphosphate => diphosphate + heptaprenyl diphosphate  (cytoplasm)
   Genes: RER2 or SRT1

5. cis-prenyltransferase step 05
   heptaprenyl diphosphate + isopentenyl diphosphate => diphosphate + octaprenyl diphosphate  (cytoplasm)
   Genes: RER2 or SRT1

6. cis-prenyltransferase step 06
   isopentenyl diphosphate + octaprenyl diphosphate => diphosphate + nonaprenyl diphosphate  (cytoplasm)
   Genes: RER2 or SRT1

7. cis-prenyltransferase step 07
   isopentenyl diphosphate + nonaprenyl diphosphate => decaprenyl diphosphate + diphosphate  (cytoplasm)
   Genes: RER2 or SRT1

8. cis-prenyltransferase step 08
   decaprenyl diphosphate + isopentenyl diphosphate => diphosphate + undecaprenyl diphosphate  (cytoplasm)
   Genes: RER2 or SRT1

9. cis-prenyltransferase step 09
   isopentenyl diphosphate + undecaprenyl diphosphate => diphosphate + dodecaprenyl diphosphate  (cytoplasm)
   Genes: RER2 or SRT1

10. cis-prenyltransferase step 10
   dodecaprenyl diphosphate + isopentenyl diphosphate => diphosphate + tridecaprenyl diphosphate  (cytoplasm)
   Genes: RER2 or SRT1

11. cis-prenyltransferase step 11
   isopentenyl diphosphate + tridecaprenyl diphosphate => diphosphate + tetradecaprenyl diphosphate  (cytoplasm)
   Genes: RER2 or SRT1

12. cis-prenyltransferase step 12
   isopentenyl diphosphate + tetradecaprenyl diphosphate => diphosphate + pentadecaprenyl diphosphate  (cytoplasm)
   Genes: RER2 or SRT1

13. cis-prenyltransferase step 13
   isopentenyl diphosphate + pentadecaprenyl diphosphate => diphosphate + hexadecaprenyl diphosphate  (cytoplasm)
   Genes: RER2 or SRT1

14. cis-prenyltransferase step 14
   hexadecaprenyl diphosphate + isopentenyl diphosphate <=> diphosphate + heptadecaprenyl diphosphate  (cytoplasm)
   Genes: RER2 or SRT1

15. cis-prenyltransferase step 15
   heptadecaprenyl diphosphate + isopentenyl diphosphate <=> diphosphate + octadecaprenyl diphosphate  (cytoplasm)
   Genes: RER2 or SRT1

16. cis-prenyltransferase step 16
   isopentenyl diphosphate + octadecaprenyl diphosphate => diphosphate + nonadecaprenyl diphosphate  (cytoplasm)
   Genes: RER2 or SRT1

17. cis-prenyltransferase step 17
   isopentenyl diphosphate + nonadecaprenyl diphosphate => diphosphate + icosaprenyl diphosphate  (cytoplasm)
   Genes: RER2 or SRT1

18. cis-prenyltransferase step 18
   icosaprenyl diphosphate + isopentenyl diphosphate => diphosphate + henicosaprenyl diphosphate  (cytoplasm)
   Genes: RER2 or SRT1

19. cis-prenyltransferase step 19
   henicosaprenyl diphosphate + isopentenyl diphosphate => diphosphate + docosaprenyl diphosphate  (cytoplasm)
   Genes: RER2 or SRT1

20. hydroxymethylglutaryl CoA reductase
   3-hydroxy-3-methylglutaryl-CoA + 2 H+ + 2 NADPH => (R)-mevalonate + CoA + 2 NADP(+)  (cytoplasm)
   Genes: HMG2 or HMG1
   Note: alternative MetaNetX ID MNXR100659 (PR #220)

21. mevalonate kinase (atp)
   (R)-mevalonate + ATP => (R)-5-phosphomevalonic acid + ADP + H+  (cytoplasm)
   Genes: ERG12

22. phosphomevalonate kinase
   (R)-5-phosphomevalonic acid + ATP => (R)-5-diphosphomevalonic acid + ADP  (cytoplasm)
   Genes: ERG8

23. mevalonate pyrophoshate decarboxylase
   (R)-5-diphosphomevalonic acid + ATP => ADP + CO2 + isopentenyl diphosphate + phosphate  (cytoplasm)
   Genes: MVD1

24. dimethylallyltranstransferase
   isopentenyl diphosphate + prenyl diphosphate(3-) => diphosphate + geranyl diphosphate  (cytoplasm)
   Genes: ERG20

25. geranyltranstransferase
   geranyl diphosphate + isopentenyl diphosphate => farnesyl diphosphate + diphosphate  (cytoplasm)
   Genes: ERG20

26. farnesyltranstransferase
   farnesyl diphosphate + isopentenyl diphosphate => geranylgeranyl diphosphate + diphosphate  (cytoplasm)
   Genes: BTS1

27. isopentenyl-diphosphate D-isomerase
   isopentenyl diphosphate <=> prenyl diphosphate(3-)  (cytoplasm)
   Genes: IDI1

28. mevalonate kinase (ctp)
   (R)-mevalonate + CTP => (R)-5-phosphomevalonic acid + CDP + H+  (cytoplasm)
   Genes: ERG12

29. mevalonate kinase (gtp)
   (R)-mevalonate + GTP => (R)-5-phosphomevalonic acid + GDP + H+  (cytoplasm)
   Genes: ERG12

30. mevalonate kinase (UTP)
   (R)-mevalonate + UTP => (R)-5-phosphomevalonic acid + H+ + UDP  (cytoplasm)
   Genes: ERG12

31. hydroxymethylglutaryl CoA synthase
   acetoacetyl-CoA + acetyl-CoA + H2O => 3-hydroxy-3-methylglutaryl-CoA + CoA + H+  (cytoplasm)
   Genes: ERG13